A KEGG organism pathway
Organism: Pseudomonas sp. Os17 (Prokaryotes > Bacteria > other Gammaproteobacteria > Pseudomonas)
The steps and any description are KEGG's general ones. This genome's genes are matched to them by orthology.

[Reaction sequence 1]
(1) L-Glutamate => N-Acetyl-L-glutamate. Acetyl-CoA + L-Glutamate <=> CoA + N-Acetyl-L-glutamate (R00259, EC 2.3.1.1). Catalysed by glutamate N-acetyltransferase / amino-acid N-acetyltransferase: argJ (POS17_4755); amino-acid N-acetyltransferase: POS17_5883.
(2) N-Acetyl-L-glutamate => N-Acetyl-L-glutamate 5-phosphate. ATP + N-Acetyl-L-glutamate <=> ADP + N-Acetyl-L-glutamate 5-phosphate (R02649, EC 2.7.2.8). Catalysed by acetylglutamate kinase: POS17_6012.
(3) N-Acetyl-L-glutamate 5-phosphate => N-Acetyl-L-glutamate 5-semialdehyde. N-Acetyl-L-glutamate 5-semialdehyde + Orthophosphate + NADP+ <=> N-Acetyl-L-glutamate 5-phosphate + NADPH + H+ (R03443, EC 1.2.1.38). Catalysed by N-acetyl-gamma-glutamyl-phosphate reductase: argC (POS17_5551).
(4) N-Acetyl-L-glutamate 5-semialdehyde => N-Acetylornithine. N-Acetylornithine + 2-Oxoglutarate <=> N-Acetyl-L-glutamate 5-semialdehyde + L-Glutamate (R02283, EC 2.6.1.11). Catalysed by acetylornithine/N-succinyldiaminopimelate aminotransferase: argD (POS17_2457), pqqI (POS17_5611).
(5) N-Acetylornithine => L-Ornithine. N-Acetylornithine + H2O <=> Acetate + L-Ornithine (R00669, EC 3.5.1.16). Catalysed by acetylornithine deacetylase: argE (POS17_3662), POS17_5884. Alternatively: N-Acetylornithine + L-Glutamate <=> L-Ornithine + N-Acetyl-L-glutamate (R02282, EC 2.3.1.35). Catalysed by glutamate N-acetyltransferase / amino-acid N-acetyltransferase: argJ.

[Reaction sequence 2]
(1) Carbamoyl phosphate + L-Ornithine => L-Citrulline. Carbamoyl phosphate + L-Ornithine <=> Orthophosphate + L-Citrulline (R01398, EC 2.1.3.3). Catalysed by ornithine carbamoyltransferase: POS17_4839, arcB-1 (POS17_4702).
(2) L-Citrulline + L-Aspartate => N-(L-Arginino)succinate. ATP + L-Citrulline + L-Aspartate <=> AMP + Diphosphate + N-(L-Arginino)succinate (R01954, EC 6.3.4.5). Catalysed by argininosuccinate synthase: POS17_4829.
(3) N-(L-Arginino)succinate => L-Arginine + Fumarate. N-(L-Arginino)succinate <=> Fumarate + L-Arginine (R01086, EC 4.3.2.1). Catalysed by argininosuccinate lyase: POS17_5960.

[Reaction sequence 3 (genes listed for only part of it)]
(1) Ammonia => L-Glutamine. ATP + L-Glutamate + Ammonia <=> ADP + Orthophosphate + L-Glutamine (R00253, EC 6.3.1.2). Catalysed by glutamine synthetase: POS17_4559, glnA_2 (POS17_0377), POS17_2919, glnA_1 (POS17_2218), POS17_2329, POS17_2471, POS17_5870, POS17_5872.
(2) L-Glutamine => Carbamoyl phosphate. 2 ATP + L-Glutamine + HCO3- + H2O <=> 2 ADP + Orthophosphate + L-Glutamate + Carbamoyl phosphate (R00575, EC 6.3.5.5). Catalysed by carbamoyl-phosphate synthase large subunit: carB (POS17_0832); carbamoyl-phosphate synthase small subunit: carA (POS17_0831).
(3) Carbamoyl phosphate => L-Citrulline. Reaction R01398 (POS17_4839, arcB-1), as in step 1 of reaction sequence 2.
(4) L-Citrulline => N-(L-Arginino)succinate. Reaction R01954 (POS17_4829), as in step 2 of reaction sequence 2.
(5) N-(L-Arginino)succinate => L-Arginine. Reaction R01086 (POS17_5960), as in step 3 of reaction sequence 2.
(6) L-Arginine => CO2 + Ammonia. Reaction R13308. No gene is listed for this step.

[Further reactions]
  N-Acetyl-L-citrulline => L-Citrulline. N-Acetyl-L-citrulline + H2O <=> Acetate + L-Citrulline (R09107, EC 3.5.1.16). Catalysed by acetylornithine deacetylase: argE, POS17_5884.
  L-Glutamate <=> Ammonia. L-Glutamate + NAD+ + H2O <=> 2-Oxoglutarate + Ammonia + NADH + H+ (R00243, EC 1.4.1.2). Catalysed by glutamate dehydrogenase: POS17_3311.
  Ammonia <=> Carbamoyl phosphate. ATP + Ammonia + HCO3- <=> ADP + Carbamoyl phosphate + H2O (R00150, EC 2.7.2.2). Catalysed by carbamate kinase: arcC-2 (POS17_4703).
  L-Glutamate <=> Ammonia. L-Glutamate + NADP+ + H2O <=> 2-Oxoglutarate + Ammonia + NADPH + H+ (R00248, EC 1.4.1.4). Catalysed by glutamate dehydrogenase (NADP+): gdhA (POS17_5306).
  L-Arginine <=> L-Citrulline. L-Arginine + H2O <=> L-Citrulline + Ammonia (R00552, EC 3.5.3.6). Catalysed by arginine deiminase: arcA-2 (POS17_4701).
  L-Glutamine => Ammonia. L-Glutamine + H2O <=> L-Glutamate + Ammonia (R00256, EC 3.5.1.2, 3.5.1.38, 6.3.5.5). Catalysed by glutaminase: POS17_3166; carbamoyl-phosphate synthase large subunit: carB; carbamoyl-phosphate synthase small subunit: carA; glutamin-(asparagin-)ase: ansB (POS17_2054).
  Urea <=> Urea-1-carboxylate. ATP + Urea + HCO3- <=> ADP + Orthophosphate + Urea-1-carboxylate (R00774, EC 6.3.4.6). Catalysed by urea/guanidine carboxylase: POS17_4617.
  Urea => Ammonia + HCO3-. Urea + 2 H2O <=> HCO3- + 2 Ammonia (R13420, EC 3.5.1.5). Catalysed by urease subunit alpha: ureC (POS17_0622); urease subunit beta: ureB (POS17_0623); urease subunit gamma: ureA (POS17_0626).
  2-Oxoglutarate => L-Glutamate. L-Alanine + 2-Oxoglutarate <=> Pyruvate + L-Glutamate (R00258, EC 2.6.1.2). Catalysed by alanine-synthesizing transaminase: POS17_4323.
  2-Oxoglutarate => L-Glutamate. L-Aspartate + 2-Oxoglutarate <=> Oxaloacetate + L-Glutamate (R00355, EC 2.6.1.1). Catalysed by aspartate aminotransferase: POS17_2083; aspartate aminotransferase: POS17_1629.

Name of this pathway: Arginine biosynthesis - Pseudomonas sp. Os17
KEGG pathway psos00220
Class: Metabolism > Amino acid metabolism

[Modules complete in this genome]
  Ornithine biosynthesis, glutamate => ornithine (M00028)
  Arginine biosynthesis, ornithine => arginine (M00844)
